Phosphatidylcholine/Phosphatidylethanolamine Biosynthesis PC(18:1(11Z)/18:3(9Z,12Z,15Z)) | PE(18:1(11Z)/18:3(9Z,12Z,15Z)) (SMP0100337, PW101365)

Organism: Drosophila melanogaster
Category: Metabolite Pathway / Metabolic

Description
Phosphatidylcholines (PC) are a class of phospholipids that incorporate a phosphocholine headgroup into a diacylglycerol backbone. They are the most abundant phospholipid in eukaryotic cell membranes and has both structural and signalling roles. In eukaryotes, there exist two phosphatidylcholine biosynthesis pathways: the Kennedy pathway and the methylation pathway. The Kennedy pathway begins with the direct phosphorylation of free choline into phosphocholine followed by conversion into CDP-choline and subsequently phosphatidylcholine. It is the major synthesis route in animals. In the visualization, all enzymes that are dark green in colour are membrane-localized. The first reaction of the Kennedy pathway involves the cytosol-localized enzyme choline/ethanolamine kinase catalyzing the conversion of choline into phosphocholine. Second, choline-phosphate cytidylyltransferase, localized to the endoplasmic reticulum membrane, catalyzes the conversion of phosphocholine to CDP-choline. Last, choline/ethanolaminephosphotransferase catalyzes phosphatidylcholine biosynthesis from CDP-choline. A parallel Kennedy pathway forms phosphatidylethanolamine from ethanolamine. Phosphatidylethanolamines (PE) are a class of phospholipids that incorporate a phosphoric acid headgroup into a diacylglycerol backbone. They are the second most abundant phospholipid in eukaryotic cell membranes, and contrary to phosphatidylcholine, they are concentrated with phosphatidylserine in the cell membrane's inner leaflet. Phosphatidylethanolamine is also synthesized from phosphatidylserine at the mitochondrial inner membrane by phosphatidylserine decarboxylase. Phosphatidylserine, itself, is synthesized using a base-exchange reaction with phosphatidylcholine. This reaction is catalyzed by phosphatidylserine synthase which is located in the endoplasmic reticulum membrane.

Reactions and transport
1. Ethanolamine + Adenosine triphosphate => Adenosine diphosphate + Hydrogen Ion + O-Phosphoethanolamine; catalysed by Ethanolamine kinase (eas)
2. Cytidine triphosphate + O-Phosphoethanolamine => CDP-Ethanolamine + Pyrophosphate; catalysed by Phosphoethanolamine cytidylyltransferase, isoform D (Pect); EC 2.7.7.14
3. CDP-Ethanolamine + DG(18:1(11Z)/18:3(9Z,12Z,15Z)/0:0) => Cytidine monophosphate + PE(18:1(11Z)/18:3(9Z,12Z,15Z)); catalysed by Bb in a boxcar, isoform B (bbc)
4. Transport: PE(18:1(11Z)/18:3(9Z,12Z,15Z)) [Endoplasmic Reticulum Membrane] => PE(18:1(11Z)/18:3(9Z,12Z,15Z)) [Mitochondrial Inner Membrane]
5. Transport: PS(18:1(11Z)/18:3(9Z,12Z,15Z)) [Endoplasmic Reticulum Membrane] => PS(18:1(11Z)/18:3(9Z,12Z,15Z)) [Mitochondrial Inner Membrane]
6. PS(18:1(11Z)/18:3(9Z,12Z,15Z)) => PE(18:1(11Z)/18:3(9Z,12Z,15Z)) + Carbon dioxide; catalysed by Phosphatidylserine decarboxylase proenzyme, mitochondrial (Pisd)
7. Choline + Adenosine triphosphate => Adenosine diphosphate + Phosphorylcholine; catalysed by CG2201, isoform E (CG2201)
8. Cytidine triphosphate + Phosphorylcholine => CDP-Choline + Pyrophosphate; catalysed by CTP:phosphocholine cytidylyltransferase 1, isoform A (Pcyt1); EC 2.7.7.15
9. DG(18:1(11Z)/18:3(9Z,12Z,15Z)/0:0) + CDP-Choline => Cytidine monophosphate + Hydrogen Ion + PC(18:1(11Z)/18:3(9Z,12Z,15Z)); catalysed by Bb in a boxcar, isoform B (bbc)
10. PC(18:1(11Z)/18:3(9Z,12Z,15Z)) + L-Serine => PS(18:1(11Z)/18:3(9Z,12Z,15Z)) + Choline; catalysed by CG4825, isoform A (Pss); EC 2.7.8.-

Proteins
CG4825, isoform A (Pss, Q9VPD3); Ethanolamine kinase (eas, P54352); CG2201, isoform E (CG2201, Q2PDP3); Phosphatidylserine decarboxylase proenzyme, mitochondrial (Pisd, Q9VCE0); CTP:phosphocholine cytidylyltransferase 1, isoform A (Pcyt1, Q7K4C7); Phosphoethanolamine cytidylyltransferase, isoform D (Pect, Q86PD6); Bb in a boxcar, isoform B (bbc, A1Z9E0)

Metabolites
Adenosine diphosphate; Adenosine triphosphate; CDP-Choline; CDP-Ethanolamine; Carbon dioxide; Choline; Cytidine monophosphate; Cytidine triphosphate; DG(18:1(11Z)/18:3(9Z,12Z,15Z)/0:0); Ethanolamine; Hydrogen Ion; L-Serine; O-Phosphoethanolamine; PC(18:1(11Z)/18:3(9Z,12Z,15Z)); PE(18:1(11Z)/18:3(9Z,12Z,15Z)); PS(18:1(11Z)/18:3(9Z,12Z,15Z)); Phosphorylcholine; Pyrophosphate

References
PMID 21676256, PMID 10731132, PMID 12537568, PMID 12537572, PMID 7923374